Cardiolipin Biosynthesis CL(22:6(4Z,7Z,10Z,13Z,16Z,19Z)/22:6(4Z,7Z,10Z,13Z,16Z,19Z)/16:1(9Z)/18:4(6Z,9Z,12Z,15Z)) (SMP0287922)

Organism: Homo sapiens
Category: Metabolite Pathway / Metabolic

Description
Cardiolipin (CL) is an important component of the inner mitochondrial membrane where it constitutes about 20% of the total lipid composition. It is essential for the optimal function of numerous enzymes that are involved in mitochondrial energy metabolism (Wikipedia). Cardiolipin biosynthesis occurs mainly in the mitochondria, but there also exists an alternative synthesis route for CDP-diacylglycerol that takes place in the endoplasmic reticulum. This second route may supplement this pathway. All membrane-localized enzymes are coloured dark green in the image. First, dihydroxyacetone phosphate (or glycerone phosphate) from glycolysis is used by the cytosolic enzyme glycerol-3-phosphate dehydrogenase [NAD(+)] to synthesize sn-glycerol 3-phosphate. Second, the mitochondrial outer membrane enzyme glycerol-3-phosphate acyltransferase esterifies an acyl-group to the sn-1 position of sn-glycerol 3-phosphate to form 1-acyl-sn-glycerol 3-phosphate (lysophosphatidic acid or LPA). Third, the enzyme 1-acyl-sn-glycerol-3-phosphate acyltransferase converts LPA into phosphatidic acid (PA or 1,2-diacyl-sn-glycerol 3-phosphate) by esterifying an acyl-group to the sn-2 position of the glycerol backbone. PA is then transferred to the inner mitochondrial membrane to continue cardiolipin synthesis. Fourth, magnesium-dependent phosphatidate cytidylyltransferase catalyzes the conversion of PA into CDP-diacylglycerol. Fifth, CDP-diacylglycerol--glycerol-3-phosphate 3-phosphatidyltransferase synthesizes phosphatidylglycerophosphate (PGP). Sixth, phosphatidylglycerophosphatase and protein-tyrosine phosphatase dephosphorylates PGP to form phosphatidylglycerol (PG). Last, cardiolipin synthase catalyzes the synthesis of cardiolipin by transferring a phosphatidyl group from a second CDP-diacylglycerol to PG. It requires a divalent metal cation cofactor.

References
PMID 16678169, PMID 21173190, PMID 22409430, PMID 18238778, PMID 16460752, PMID 24549054, PMID 7772607, PMID 14702039, PMID 17974005